Gut microbiome atlas model msp_0567: Propanoate metabolism
Organism: Firmicutes bacterium CAG:475 (metagenomic species pangenome msp_0567)
6 reactions.
The model file names no subsystems; reactions are grouped by the subsystem or pathway that their identifiers have in BiGG, VMH, KEGG or MetaCyc, so a group may be only a fragment of its pathway.

1. Malonyl-CoA:pyruvate carboxyltransferase (rxn00258), EC 2.1.3.1
   Pyruvate + Malonyl-CoA <=> Acetyl-CoA + Oxaloacetate  (cytosol)

2. Glycerone-phosphate phospho-lyase (rxn00748), EC 4.2.3.3
   Glycerone-phosphate => Phosphate + H+ + 2-Oxopropanal  (cytosol)

3. Acetyl-CoA:formate C-acetyltransferase (rxn04794), EC 2.3.1.54
   CoA + 2-Oxobutyrate => Formate + Propionyl-CoA  (cytosol)

4. acetyl-CoA:phosphate acetyltransferase (rxn00670), EC 2.3.1.8
   Phosphate + H+ + Propionyl-CoA <=> CoA + Propionyl phosphate  (cytosol)

5. ATP:acetate phosphotransferase (rxn00985), EC 2.7.2.1, 2.7.2.15
   ADP + Propionyl phosphate => ATP + H+ + Propionate  (cytosol)

6. Propanoyl-CoA:(acceptor) 2,3-oxidoreductase (rxn06691), EC 1.3.99.3
   Propionyl-CoA + Electron-transferring flavoprotein <=> Acrylyl-CoA + Reduced electron-transferring flavoprotein  (cytosol)